A KEGG organism pathway
Organism: Sphingopyxis sp. FD7 (Prokaryotes > Bacteria > Alphaproteobacteria > Sphingopyxis)
Projected from a reference pathway through KEGG orthologs, so not all of it need apply to this organism.
Only part of this genome's gene assignments is listed here. (part 2 of 6)

[Reaction sequence 11]
2) D-Glucosamine 6-phosphate <=> alpha-D-Glucosamine 1-phosphate. alpha-D-Glucosamine 1-phosphate <=> D-Glucosamine 6-phosphate (R02060, EC 5.4.2.10). Catalysed by phosphoglucosamine mutase: glmM (SPYCA_1318).
3) alpha-D-Glucosamine 1-phosphate <=> N-Acetyl-alpha-D-glucosamine 1-phosphate. Acetyl-CoA + alpha-D-Glucosamine 1-phosphate <=> CoA + N-Acetyl-alpha-D-glucosamine 1-phosphate (R05332, EC 2.3.1.157). Catalysed by bifunctional UDP-N-acetylglucosamine pyrophosphorylase / glucosamine-1-phosphate N-acetyltransferase: glmU (SPYCA_1293).
4) N-Acetyl-alpha-D-glucosamine 1-phosphate <=> UDP-N-acetyl-alpha-D-glucosamine. UTP + N-Acetyl-alpha-D-glucosamine 1-phosphate <=> Diphosphate + UDP-N-acetyl-alpha-D-glucosamine (R00416, EC 2.7.7.23). Catalysed by bifunctional UDP-N-acetylglucosamine pyrophosphorylase / glucosamine-1-phosphate N-acetyltransferase: glmU.
5) UDP-N-acetyl-alpha-D-glucosamine <=> UDP-N-acetyl-3-(1-carboxyvinyl)-D-glucosamine. Phosphoenolpyruvate + UDP-N-acetyl-alpha-D-glucosamine <=> UDP-N-acetyl-3-(1-carboxyvinyl)-D-glucosamine + Orthophosphate (R00660, EC 2.5.1.7). Catalysed by UDP-N-acetylglucosamine 1-carboxyvinyltransferase: SPYCA_2323.
6) UDP-N-acetyl-3-(1-carboxyvinyl)-D-glucosamine <=> UDP-N-acetylmuramate. UDP-N-acetylmuramate + NAD+ <=> UDP-N-acetyl-3-(1-carboxyvinyl)-D-glucosamine + NADH + H+ (R03191, EC 1.3.1.98). Catalysed by UDP-N-acetylmuramate dehydrogenase: murB (SPYCA_0651). Alternatively: UDP-N-acetylmuramate + NADP+ <=> UDP-N-acetyl-3-(1-carboxyvinyl)-D-glucosamine + NADPH + H+ (R03192, EC 1.3.1.98). Catalysed by UDP-N-acetylmuramate dehydrogenase: murB.

[Reaction sequence 12]
1) Acetyl-CoA + Oxaloacetate <=> Citrate. Reaction R00351 (gltA, SPYCA_3240), as in step 1 of reaction sequence 4.
2) Citrate <=> cis-Aconitate. Reaction R01325 (SPYCA_2237), as in step 2 of reaction sequence 4.
3) cis-Aconitate <=> Isocitrate. Reaction R01900 (SPYCA_2237), as in step 2 of reaction sequence 4.
4) Isocitrate <=> Glyoxylate. Isocitrate <=> Succinate + Glyoxylate (R00479, EC 4.1.3.1). Catalysed by isocitrate/methylisocitrate lyase: SPYCA_1335.
5) Acetyl-CoA + Glyoxylate <=> (S)-Malate. (S)-Malate + CoA <=> Acetyl-CoA + H2O + Glyoxylate (R00472, EC 2.3.3.9). Catalysed by malate synthase: glcB (SPYCA_0586).
6) (S)-Malate <=> Oxaloacetate. Reaction R00342 (SPYCA_0110), as in step 10 of reaction sequence 4.

[Reaction sequence 13]
1) L-Aspartate <=> 4-Phospho-L-aspartate. Reaction R00480 (SPYCA_2987), as in step 1 of reaction sequence 7.
2) 4-Phospho-L-aspartate <=> L-Aspartate 4-semialdehyde. Reaction R02291 (asd), as in step 2 of reaction sequence 7.
3) L-Aspartate 4-semialdehyde <=> L-Homoserine. L-Homoserine + NAD+ <=> L-Aspartate 4-semialdehyde + NADH + H+ (R01773, EC 1.1.1.3). Catalysed by homoserine dehydrogenase: SPYCA_2625. Alternatively: L-Homoserine + NADP+ <=> L-Aspartate 4-semialdehyde + NADPH + H+ (R01775, EC 1.1.1.3). Catalysed by homoserine dehydrogenase: SPYCA_2625.
4) L-Homoserine <=> O-Phospho-L-homoserine. ATP + L-Homoserine <=> ADP + O-Phospho-L-homoserine (R01771, EC 2.7.1.39). Catalysed by homoserine kinase type II: SPYCA_1036.
5) O-Phospho-L-homoserine <=> L-Threonine. O-Phospho-L-homoserine + H2O <=> L-Threonine + Orthophosphate (R01466, EC 4.2.3.1). Catalysed by threonine synthase: SPYCA_1542.

[Reaction sequence 14 (genes listed for only part of it)]
1) Geranylgeranyl diphosphate <=> Prephytoene diphosphate. 2 Geranylgeranyl diphosphate <=> Diphosphate + Prephytoene diphosphate (R02065, EC 2.5.1.32). Catalysed by 15-cis-phytoene synthase: SPYCA_3447.
2) Prephytoene diphosphate <=> 15-cis-Phytoene. Prephytoene diphosphate <=> Diphosphate + 15-cis-Phytoene (R04218, EC 2.5.1.32). Catalysed by 15-cis-phytoene synthase: SPYCA_3447.
3) 15-cis-Phytoene <=> 15,9'-dicis-Phytofluene. Reaction R09653.
4) 15,9'-dicis-Phytofluene <=> 9,15,9'-tricis-zeta-Carotene. Reaction R09654.
5) 9,15,9'-tricis-zeta-Carotene <=> 9,9'-dicis-zeta-Carotene. Reaction R09655.
6) 9,9'-dicis-zeta-Carotene <=> 7,9,9'-tricis-Neurosporene. Reaction R09656.
7) 7,9,9'-tricis-Neurosporene <=> 7,9,7',9'-tetracis-Lycopene. Reaction R09658.
8) 7,9,7',9'-tetracis-Lycopene <=> Lycopene. Reaction R07512.
9) From the product of step 2: 15-cis-Phytoene <=> all-trans-Phytofluene. 15-cis-Phytoene + Acceptor <=> all-trans-Phytofluene + Reduced acceptor (R09692, EC 1.3.99.28, 1.3.99.29, 1.3.99.31). Catalysed by phytoene desaturase: SPYCA_3449.
10) all-trans-Phytofluene <=> all-trans-zeta-Carotene. all-trans-Phytofluene + Acceptor <=> all-trans-zeta-Carotene + Reduced acceptor (R04787, EC 1.3.99.28, 1.3.99.29, 1.3.99.31). Catalysed by phytoene desaturase: SPYCA_3449.
11) all-trans-zeta-Carotene <=> all-trans-Neurosporene. all-trans-zeta-Carotene + Reduced acceptor + Oxygen <=> all-trans-Neurosporene + 2 H2O + Acceptor (R04798, EC 1.3.99.26, 1.3.99.28, 1.3.99.31). Catalysed by phytoene desaturase: SPYCA_3449.
12) all-trans-Neurosporene <=> Lycopene. all-trans-Neurosporene + Reduced acceptor + Oxygen <=> Lycopene + Acceptor + 2 H2O (R04800, EC 1.3.99.26, 1.3.99.31). Catalysed by phytoene desaturase: SPYCA_3449.

[Reaction sequence 15]
1) UDP <=> dUDP. Reaction R02018 (SPYCA_2035, nrdF), as in step 7 of reaction sequence 8.
2) dUDP <=> dUTP. Reaction R02331 (ndk), as in step 8 of reaction sequence 8.
3) dUTP <=> dUMP. dUTP + H2O <=> dUMP + Diphosphate (R02100, EC 3.6.1.23). Catalysed by dUTP diphosphatase: SPYCA_3570.
4) dUMP <=> dTMP. dUMP + 5,10-Methylenetetrahydrofolate <=> Dihydrofolate + dTMP (R02101, EC 2.1.1.45). Catalysed by thymidylate synthase: SPYCA_1257.
5) dTMP <=> dTDP. ATP + dTMP <=> ADP + dTDP (R02094, EC 2.7.4.9). Catalysed by dTMP kinase: SPYCA_1166.
6) dTDP <=> dTTP. ATP + dTDP <=> ADP + dTTP (R02093, EC 2.7.4.6). Catalysed by nucleoside-diphosphate kinase: ndk.

[Reaction sequence 16 (genes listed for only part of it)]
1) Chorismate <=> Anthranilate. Chorismate + Ammonia <=> Anthranilate + Pyruvate + H2O (R00985, EC 4.1.3.27). Catalysed by anthranilate synthase component I: SPYCA_1073; anthranilate synthase component II: SPYCA_0703. Alternatively: Chorismate + L-Glutamine <=> Anthranilate + Pyruvate + L-Glutamate (R00986, EC 4.1.3.27). Catalysed by anthranilate synthase component I: SPYCA_1073; anthranilate synthase component II: SPYCA_0703.
2) Anthranilate <=> N-(5-Phospho-D-ribosyl)anthranilate. Reaction R01073.
3) N-(5-Phospho-D-ribosyl)anthranilate <=> 1-(2-Carboxyphenylamino)-1-deoxy-D-ribulose 5-phosphate (R03509, EC 5.3.1.24). Catalysed by phosphoribosylanthranilate isomerase: SPYCA_1591.
4) 1-(2-Carboxyphenylamino)-1-deoxy-D-ribulose 5-phosphate <=> Indoleglycerol phosphate. 1-(2-Carboxyphenylamino)-1-deoxy-D-ribulose 5-phosphate <=> Indoleglycerol phosphate + CO2 + H2O (R03508, EC 4.1.1.48). Catalysed by indole-3-glycerol phosphate synthase: SPYCA_0701.
5) Indoleglycerol phosphate <=> L-Tryptophan. L-Serine + Indoleglycerol phosphate <=> L-Tryptophan + D-Glyceraldehyde 3-phosphate + H2O (R02722, EC 4.2.1.20). Catalysed by tryptophan synthase alpha chain: trpA (SPYCA_1593).

[Reaction sequence 17]
1) L-Glutamate <=> N-Acetyl-L-glutamate. Acetyl-CoA + L-Glutamate <=> CoA + N-Acetyl-L-glutamate (R00259, EC 2.3.1.1). Catalysed by glutamate N-acetyltransferase / amino-acid N-acetyltransferase: argJ (SPYCA_0212).
2) N-Acetyl-L-glutamate <=> N-Acetyl-L-glutamate 5-phosphate. ATP + N-Acetyl-L-glutamate <=> ADP + N-Acetyl-L-glutamate 5-phosphate (R02649, EC 2.7.2.8). Catalysed by acetylglutamate kinase: argB (SPYCA_2551).
3) N-Acetyl-L-glutamate 5-phosphate <=> N-Acetyl-L-glutamate 5-semialdehyde. N-Acetyl-L-glutamate 5-semialdehyde + Orthophosphate + NADP+ <=> N-Acetyl-L-glutamate 5-phosphate + NADPH + H+ (R03443, EC 1.2.1.38). Catalysed by N-acetyl-gamma-glutamyl-phosphate reductase: SPYCA_2066.
4) N-Acetyl-L-glutamate 5-semialdehyde <=> N-Acetylornithine. N-Acetylornithine + 2-Oxoglutarate <=> N-Acetyl-L-glutamate 5-semialdehyde + L-Glutamate (R02283, EC 2.6.1.11). Catalysed by acetylornithine/N-succinyldiaminopimelate aminotransferase: argD.
5) N-Acetylornithine <=> L-Ornithine. N-Acetylornithine + L-Glutamate <=> L-Ornithine + N-Acetyl-L-glutamate (R02282, EC 2.3.1.35). Catalysed by glutamate N-acetyltransferase / amino-acid N-acetyltransferase: argJ.

[Reaction sequence 18]
1) IMP <=> Xanthosine 5'-phosphate. IMP + NAD+ + H2O <=> Xanthosine 5'-phosphate + NADH + H+ (R01130, EC 1.1.1.205). Catalysed by IMP dehydrogenase: SPYCA_1699.
2) Xanthosine 5'-phosphate <=> GMP. ATP + Xanthosine 5'-phosphate + Ammonia <=> AMP + Diphosphate + GMP (R01230, EC 6.3.5.2). Catalysed by GMP synthase (glutamine-hydrolysing): guaA (SPYCA_2140). Alternatively: ATP + Xanthosine 5'-phosphate + L-Glutamine + H2O <=> AMP + Diphosphate + GMP + L-Glutamate (R01231, EC 6.3.5.2). Catalysed by GMP synthase (glutamine-hydrolysing): guaA.
3) GMP <=> GDP. ATP + GMP <=> ADP + GDP (R00332, EC 2.7.4.8). Catalysed by guanylate kinase: gmk (SPYCA_3545).
4) GDP <=> GTP. ATP + GDP <=> ADP + GTP (R00330, EC 2.7.4.6). Catalysed by nucleoside-diphosphate kinase: ndk.

[Reaction sequence 19]
1) UMP <=> UDP. ATP + UMP <=> ADP + UDP (R00158, EC 2.7.4.22). Catalysed by uridylate kinase: pyrH (SPYCA_0564).
2) UDP <=> UTP. ATP + UDP <=> ADP + UTP (R00156, EC 2.7.4.6). Catalysed by nucleoside-diphosphate kinase: ndk.
3) UTP <=> CTP. ATP + UTP + Ammonia <=> ADP + Orthophosphate + CTP (R00571, EC 6.3.4.2). Catalysed by CTP synthase: pyrG (SPYCA_1069). Alternatively: ATP + UTP + L-Glutamine + H2O <=> ADP + Orthophosphate + CTP + L-Glutamate (R00573, EC 6.3.4.2). Catalysed by CTP synthase: pyrG.
4) CTP <=> CDP. ATP + CDP <=> ADP + CTP (R00570, EC 2.7.4.6). Catalysed by nucleoside-diphosphate kinase: ndk.

[Reaction sequence 20]
1) L-Aspartate <=> 4-Phospho-L-aspartate. Reaction R00480 (SPYCA_2987), as in step 1 of reaction sequence 7.
2) 4-Phospho-L-aspartate <=> L-Aspartate 4-semialdehyde. Reaction R02291 (asd), as in step 2 of reaction sequence 7.
3) L-Aspartate 4-semialdehyde <=> L-2,4-Diaminobutanoate. L-Glutamate + L-Aspartate 4-semialdehyde <=> 2-Oxoglutarate + L-2,4-Diaminobutanoate (R06977, EC 2.6.1.76). Catalysed by diaminobutyrate-2-oxoglutarate transaminase: SPYCA_2990.
4) L-2,4-Diaminobutanoate <=> N(gamma)-Acetyldiaminobutyrate. L-2,4-Diaminobutanoate + Acetyl-CoA <=> N(gamma)-Acetyldiaminobutyrate + CoA (R06978, EC 2.3.1.178). Catalysed by L-2,4-diaminobutyric acid acetyltransferase: SPYCA_2991.
5) N(gamma)-Acetyldiaminobutyrate <=> Ectoine. N(gamma)-Acetyldiaminobutyrate <=> H2O + Ectoine (R06979, EC 4.2.1.108). Catalysed by L-ectoine synthase: ectC (SPYCA_2989).

[Reaction sequence 21]
1) L-Histidine <=> Urocanate. L-Histidine <=> Urocanate + Ammonia (R01168, EC 4.3.1.3). Catalysed by histidine ammonia-lyase: hutH (SPYCA_1961).
2) Urocanate <=> 4-Imidazolone-5-propanoate. 4-Imidazolone-5-propanoate <=> Urocanate + H2O (R02914, EC 4.2.1.49). Catalysed by urocanate hydratase: SPYCA_1963.
3) 4-Imidazolone-5-propanoate <=> N-Formimino-L-glutamate. 4-Imidazolone-5-propanoate + H2O <=> N-Formimino-L-glutamate (R02288, EC 3.5.2.7). Catalysed by imidazolonepropionase: hutI (SPYCA_1960).
4) N-Formimino-L-glutamate <=> N-Formyl-L-glutamate. N-Formimino-L-glutamate + H2O <=> N-Formyl-L-glutamate + Ammonia (R02286, EC 3.5.3.13). Catalysed by formimidoylglutamate deiminase: SPYCA_1959.
5) N-Formyl-L-glutamate <=> L-Glutamate. N-Formyl-L-glutamate + H2O <=> Formate + L-Glutamate (R00525, EC 3.5.1.68). Catalysed by N-formylglutamate deformylase: SPYCA_1962.

[Reaction sequence 22]
1) L-Aspartate <=> Iminoaspartate. L-Aspartate + Oxygen <=> Iminoaspartate + Hydrogen peroxide (R00481, EC 1.4.3.16). Catalysed by L-aspartate oxidase: SPYCA_2463.
2) Iminoaspartate <=> Quinolinate. Quinolinate + 2 H2O + Orthophosphate <=> Iminoaspartate + Glycerone phosphate (R04292, EC 2.5.1.72). Catalysed by quinolinate synthase: SPYCA_2364.
3) Quinolinate <=> Nicotinate D-ribonucleotide. Nicotinate D-ribonucleotide + Diphosphate + CO2 <=> Quinolinate + 5-Phospho-alpha-D-ribose 1-diphosphate (R03348, EC 2.4.2.19). Catalysed by nicotinate-nucleotide pyrophosphorylase (carboxylating): SPYCA_1050.
4) Nicotinate D-ribonucleotide <=> Deamino-NAD+. ATP + Nicotinate D-ribonucleotide <=> Diphosphate + Deamino-NAD+ (R03005, EC 2.7.7.18). Catalysed by nicotinate-nucleotide adenylyltransferase: nadD (SPYCA_0978).
5) Deamino-NAD+ <=> NAD+. ATP + Deamino-NAD+ + Ammonia <=> AMP + Diphosphate + NAD+ (R00189, EC 6.3.1.5). Catalysed by NAD+ synthase: nadE (SPYCA_2997).

[Reaction sequence 23]
1) D-Fructose 6-phosphate + D-Glyceraldehyde 3-phosphate <=> D-Erythrose 4-phosphate + D-Xylulose 5-phosphate (R01067, EC 2.2.1.1). Catalysed by transketolase: SPYCA_1244.
2) D-Erythrose 4-phosphate + D-Fructose 6-phosphate <=> Sedoheptulose 7-phosphate + D-Glyceraldehyde 3-phosphate. Sedoheptulose 7-phosphate + D-Glyceraldehyde 3-phosphate <=> D-Erythrose 4-phosphate + D-Fructose 6-phosphate (R08575, EC 2.2.1.2). Catalysed by transaldolase: tal (SPYCA_1983).
3) Sedoheptulose 7-phosphate + D-Glyceraldehyde 3-phosphate <=> D-Ribose 5-phosphate + D-Xylulose 5-phosphate (R01641, EC 2.2.1.1). Catalysed by transketolase: SPYCA_1244.
4) D-Xylulose 5-phosphate <=> D-Ribulose 5-phosphate. D-Ribulose 5-phosphate <=> D-Xylulose 5-phosphate (R01529, EC 5.1.3.1). Catalysed by ribulose-phosphate 3-epimerase: SPYCA_3444.
5) D-Ribulose 5-phosphate <=> D-Ribose 5-phosphate. D-Ribose 5-phosphate <=> D-Ribulose 5-phosphate (R01056, EC 5.3.1.6). Catalysed by ribose 5-phosphate isomerase B: SPYCA_1783.

[Reaction sequence 24]
1) Pantothenate <=> D-4'-Phosphopantothenate. ATP + Pantothenate <=> ADP + D-4'-Phosphopantothenate (R03018, EC 2.7.1.33). Catalysed by type III pantothenate kinase: SPYCA_1218.
2) D-4'-Phosphopantothenate <=> (R)-4'-Phosphopantothenoyl-L-cysteine. CTP + D-4'-Phosphopantothenate + L-Cysteine <=> CMP + Diphosphate + (R)-4'-Phosphopantothenoyl-L-cysteine (R04231, EC 6.3.2.5). Catalysed by phosphopantothenoylcysteine decarboxylase / phosphopantothenate---cysteine ligase: SPYCA_3571.
3) (R)-4'-Phosphopantothenoyl-L-cysteine <=> Pantetheine 4'-phosphate. (R)-4'-Phosphopantothenoyl-L-cysteine <=> Pantetheine 4'-phosphate + CO2 (R03269, EC 4.1.1.36). Catalysed by phosphopantothenoylcysteine decarboxylase / phosphopantothenate---cysteine ligase: SPYCA_3571.
4) Pantetheine 4'-phosphate <=> Dephospho-CoA. ATP + Pantetheine 4'-phosphate <=> Diphosphate + Dephospho-CoA (R03035, EC 2.7.7.3). Catalysed by pantetheine-phosphate adenylyltransferase: coaD (SPYCA_0152).
5) Dephospho-CoA <=> CoA. ATP + Dephospho-CoA <=> ADP + CoA (R00130, EC 2.7.1.24). Catalysed by dephospho-CoA kinase: coaE (SPYCA_3102).

[Reaction sequence 25]
1) Pimeloyl-[acyl-carrier protein] <=> 8-Amino-7-oxononanoate. Pimeloyl-[acyl-carrier protein] + L-Alanine <=> 8-Amino-7-oxononanoate + Acyl-carrier protein + CO2 (R10124, EC 2.3.1.47). Catalysed by 8-amino-7-oxononanoate synthase: SPYCA_1691.
2) New starting compound: Pimeloyl-CoA <=> 8-Amino-7-oxononanoate. Pimeloyl-CoA + L-Alanine <=> 8-Amino-7-oxononanoate + CoA + CO2 (R03210, EC 2.3.1.47). Catalysed by 8-amino-7-oxononanoate synthase: SPYCA_1691.
3) 8-Amino-7-oxononanoate <=> 7,8-Diaminononanoate. S-Adenosyl-L-methionine + 8-Amino-7-oxononanoate <=> S-Adenosyl-4-methylthio-2-oxobutanoate + 7,8-Diaminononanoate (R03231, EC 2.6.1.62). Catalysed by adenosylmethionine---8-amino-7-oxononanoate aminotransferase: SPYCA_1693.
4) 7,8-Diaminononanoate <=> Dethiobiotin. ATP + 7,8-Diaminononanoate + CO2 <=> ADP + Orthophosphate + Dethiobiotin (R03182, EC 6.3.3.3). Catalysed by dethiobiotin synthetase: bioD (SPYCA_1692).
5) Dethiobiotin <=> Biotin. Dethiobiotin + Sulfur donor + 2 S-Adenosyl-L-methionine + 2 e- + 2 H+ <=> Biotin + 2 L-Methionine + 2 5'-Deoxyadenosine (R01078, EC 2.8.1.6). Catalysed by biotin synthase: bioB (SPYCA_1124).

[Reaction sequence 26]
1) IMP <=> N6-(1,2-Dicarboxyethyl)-AMP. GTP + IMP + L-Aspartate <=> GDP + Orthophosphate + N6-(1,2-Dicarboxyethyl)-AMP (R01135, EC 6.3.4.4). Catalysed by adenylosuccinate synthase: SPYCA_0840.
2) N6-(1,2-Dicarboxyethyl)-AMP <=> AMP. N6-(1,2-Dicarboxyethyl)-AMP <=> Fumarate + AMP (R01083, EC 4.3.2.2). Catalysed by adenylosuccinate lyase: SPYCA_1588.
3) AMP <=> ADP. ATP + AMP <=> 2 ADP (R00127, EC 2.7.4.3). Catalysed by adenylate kinase: adk (SPYCA_3146).
4) ADP <=> ATP. ATP + NDP <=> ADP + Nucleoside triphosphate (R00331, EC 2.7.4.6). Catalysed by nucleoside-diphosphate kinase: ndk.

[Reaction sequence 27]
1) 3-Methyl-2-oxobutanoic acid + Acetyl-CoA <=> alpha-Isopropylmalate. alpha-Isopropylmalate + CoA <=> Acetyl-CoA + 3-Methyl-2-oxobutanoic acid + H2O (R01213, EC 2.3.3.13). Catalysed by 2-isopropylmalate synthase: SPYCA_0832.
2) alpha-Isopropylmalate => (2R,3S)-3-Isopropylmalate. alpha-Isopropylmalate <=> 2-Isopropylmaleate + H2O (R03968, EC 4.2.1.33). Catalysed by 3-isopropylmalate/(R)-2-methylmalate dehydratase large subunit: leuC (SPYCA_0672), SPYCA_2832; 3-isopropylmalate/(R)-2-methylmalate dehydratase small subunit: leuD (SPYCA_0673), leuD (SPYCA_2834). Then: (2R,3S)-3-Isopropylmalate <=> 2-Isopropylmaleate + H2O (R04001, EC 4.2.1.33). Catalysed by 3-isopropylmalate/(R)-2-methylmalate dehydratase large subunit: leuC, SPYCA_2832; 3-isopropylmalate/(R)-2-methylmalate dehydratase small subunit: leuD.
3) (2R,3S)-3-Isopropylmalate <=> 4-Methyl-2-oxopentanoate. (2R,3S)-3-Isopropylmalate + NAD+ <=> (2S)-2-Isopropyl-3-oxosuccinate + NADH + H+ (R04426, EC 1.1.1.85). Catalysed by 3-isopropylmalate dehydrogenase: leuB (SPYCA_1573). Then: 4-Methyl-2-oxopentanoate + CO2 <=> (2S)-2-Isopropyl-3-oxosuccinate (R01652). Non-enzymatic.

[Reaction sequence 28]
1) Octanoyl-[acp] <=> [Lipoyl-carrier protein E2]-N6-octanoyl-L-lysine. Octanoyl-[acp] + Lipoyl-carrier protein E2 <=> [Lipoyl-carrier protein E2]-N6-octanoyl-L-lysine + Acyl-carrier protein (R12427, EC 2.3.1.181). Catalysed by lipoyl(octanoyl) transferase: SPYCA_1275.
2) [Lipoyl-carrier protein E2]-N6-octanoyl-L-lysine <=> Enzyme N6-(dihydrolipoyl)lysine. [Lipoyl-carrier protein E2]-N6-octanoyl-L-lysine + [Fe-S] cluster scaffold protein carrying a [4Fe-4S]2+ cluster + 2 S-Adenosyl-L-methionine + 2 Reduced [2Fe-2S] ferredoxin + 8 H+ <=> Enzyme N6-(dihydrolipoyl)lysine + [Fe-S] cluster scaffold protein + 2 Hydrogen sulfide + 4 Fe2+ + 2 L-Methionine + 2 5'-Deoxyadenosine + 2 Oxidized [2Fe-2S] ferredoxin (R12423, EC 2.8.1.8). Catalysed by lipoyl synthase: SPYCA_1202.
3) From the substrate of step 1: Octanoyl-[acp] <=> [Glycine cleavage system H]-N6-octanoyl-L-lysine. Octanoyl-[acp] + Glycine cleavage system H <=> [Glycine cleavage system H]-N6-octanoyl-L-lysine + Acyl-carrier protein (R12428, EC 2.3.1.181). Catalysed by lipoyl(octanoyl) transferase: SPYCA_1275.
4) [Glycine cleavage system H]-N6-octanoyl-L-lysine <=> Dihydrolipoylprotein. [Glycine cleavage system H]-N6-octanoyl-L-lysine + [Fe-S] cluster scaffold protein carrying a [4Fe-4S]2+ cluster + 2 S-Adenosyl-L-methionine + 2 Reduced [2Fe-2S] ferredoxin + 8 H+ <=> Dihydrolipoylprotein + [Fe-S] cluster scaffold protein + 2 Hydrogen sulfide + 4 Fe2+ + 2 L-Methionine + 2 5'-Deoxyadenosine + 2 Oxidized [2Fe-2S] ferredoxin (R12424, EC 2.8.1.8). Catalysed by lipoyl synthase: SPYCA_1202.

[Reaction sequence 29]
1) Lycopene <=> gamma-Carotene (R05341, EC 5.5.1.19). Catalysed by lycopene beta-cyclase: SPYCA_3450.
2) gamma-Carotene <=> beta-Carotene (R03824, EC 5.5.1.19). Catalysed by lycopene beta-cyclase: SPYCA_3450.
3) beta-Carotene => beta-Cryptoxanthin. beta-Carotene + 2 Reduced ferredoxin + H+ + Oxygen <=> beta-Cryptoxanthin + 2 Oxidized ferredoxin + H2O (R07558, EC 1.14.15.24). Catalysed by beta-carotene 3-hydroxylase: SPYCA_2830.
4) beta-Cryptoxanthin => Zeaxanthin. beta-Cryptoxanthin + 2 Reduced ferredoxin + H+ + Oxygen <=> Zeaxanthin + 2 Oxidized ferredoxin + H2O (R07559, EC 1.14.15.24). Catalysed by beta-carotene 3-hydroxylase: SPYCA_2830.

[Reaction sequence 30]
1) 3-Phospho-D-glycerate <=> 3-Phosphonooxypyruvate. 3-Phospho-D-glycerate + NAD+ <=> 3-Phosphonooxypyruvate + NADH + H+ (R01513, EC 1.1.1.95). Catalysed by D-3-phosphoglycerate dehydrogenase / 2-oxoglutarate reductase: SPYCA_2291.
2) 3-Phosphonooxypyruvate <=> O-Phospho-L-serine. O-Phospho-L-serine + 2-Oxoglutarate <=> 3-Phosphonooxypyruvate + L-Glutamate (R04173, EC 2.6.1.52). Catalysed by phosphoserine aminotransferase: SPYCA_2290.
3) O-Phospho-L-serine <=> L-Serine. O-Phospho-L-serine + H2O <=> L-Serine + Orthophosphate (R00582, EC 3.1.3.3). Catalysed by phosphoserine phosphatase: SPYCA_1686.

[Reaction sequence 31]
1) L-Glutamate <=> L-Glutamyl 5-phosphate. ATP + L-Glutamate <=> ADP + L-Glutamyl 5-phosphate (R00239, EC 2.7.2.11). Catalysed by glutamate 5-kinase: SPYCA_0123.
2) L-Glutamyl 5-phosphate <=> L-Glutamate 5-semialdehyde. L-Glutamate 5-semialdehyde + Orthophosphate + NADP+ <=> L-Glutamyl 5-phosphate + NADPH + H+ (R03313, EC 1.2.1.41). Catalysed by glutamate-5-semialdehyde dehydrogenase: proA (SPYCA_0981).
3) L-Glutamate 5-semialdehyde <=> (S)-1-Pyrroline-5-carboxylate. L-Glutamate 5-semialdehyde <=> (S)-1-Pyrroline-5-carboxylate + H2O (R03314). Non-enzymatic.
4) (S)-1-Pyrroline-5-carboxylate <=> L-Proline. L-Proline + NADP+ <=> (S)-1-Pyrroline-5-carboxylate + NADPH + H+ (R01251, EC 1.5.1.2). Catalysed by pyrroline-5-carboxylate reductase: SPYCA_0199.

[Reaction sequence 32]
1) Triacylglycerol <=> 1,2-Diacyl-sn-glycerol. Triacylglycerol + H2O <=> 1,2-Diacyl-sn-glycerol + Fatty acid (R02250, EC 3.1.1.3). Catalysed by TAG lipase / steryl ester hydrolase / phospholipase A2 / LPA acyltransferase: SPYCA_2278.
2) 1,2-Diacyl-sn-glycerol <=> 1-Acylglycerol. 1,2-Diacyl-sn-glycerol + H2O <=> 1-Acylglycerol + Fatty acid (R02687, EC 3.1.1.3). Catalysed by TAG lipase / steryl ester hydrolase / phospholipase A2 / LPA acyltransferase: SPYCA_2278.
3) 1-Acylglycerol <=> Glycerol. 1-Acylglycerol + H2O <=> Glycerol + Fatty acid (R01351, EC 3.1.1.23). Catalysed by acylglycerol lipase: SPYCA_2277.

[Reaction sequence 33]
1) Propanoyl-CoA <=> (S)-Methylmalonyl-CoA. ATP + Propanoyl-CoA + HCO3- <=> ADP + Orthophosphate + (S)-Methylmalonyl-CoA (R01859, EC 6.4.1.3). Catalysed by propionyl-CoA carboxylase alpha subunit: pccA (SPYCA_1128); propionyl-CoA carboxylase beta subunit: SPYCA_1119.
2) (S)-Methylmalonyl-CoA <=> (R)-Methylmalonyl-CoA. (R)-Methylmalonyl-CoA <=> (S)-Methylmalonyl-CoA (R02765, EC 5.1.99.1). Catalysed by methylmalonyl-CoA/ethylmalonyl-CoA epimerase: SPYCA_1122.
3) (R)-Methylmalonyl-CoA <=> Succinyl-CoA (R00833, EC 5.4.99.2). Catalysed by methylmalonyl-CoA mutase: bhbA (SPYCA_1123).

[Reaction sequence 34]
1) Phosphatidate <=> CDP-diacylglycerol. CTP + Phosphatidate <=> Diphosphate + CDP-diacylglycerol (R01799, EC 2.7.7.41). Catalysed by phosphatidate cytidylyltransferase: SPYCA_0567.
2) CDP-diacylglycerol <=> Phosphatidylserine. CDP-diacylglycerol + L-Serine <=> CMP + Phosphatidylserine (R01800, EC 2.7.8.8). Catalysed by CDP-diacylglycerol---serine O-phosphatidyltransferase: SPYCA_0560.
3) Phosphatidylserine <=> Phosphatidylethanolamine. Phosphatidylserine <=> Phosphatidylethanolamine + CO2 (R02055, EC 4.1.1.65). Catalysed by phosphatidylserine decarboxylase: SPYCA_0559.

[Reaction sequence 35]
1) Carbamoyl phosphate + L-Ornithine <=> L-Citrulline. Carbamoyl phosphate + L-Ornithine <=> Orthophosphate + L-Citrulline (R01398, EC 2.1.3.3). Catalysed by ornithine carbamoyltransferase: SPYCA_1281.
2) L-Citrulline + L-Aspartate <=> N-(L-Arginino)succinate. ATP + L-Citrulline + L-Aspartate <=> AMP + Diphosphate + N-(L-Arginino)succinate (R01954, EC 6.3.4.5). Catalysed by argininosuccinate synthase: SPYCA_2328.
3) N-(L-Arginino)succinate <=> L-Arginine + Fumarate. N-(L-Arginino)succinate <=> Fumarate + L-Arginine (R01086, EC 4.3.2.1). Catalysed by argininosuccinate lyase: argH (SPYCA_2272).

[Reaction sequence 36]
1) D-Fructose 6-phosphate <=> D-Mannose 6-phosphate. D-Mannose 6-phosphate <=> D-Fructose 6-phosphate (R00772, EC 5.3.1.8). Catalysed by mannose-6-phosphate isomerase: SPYCA_1469.
2) D-Mannose 6-phosphate <=> D-Mannose 1-phosphate (R01818, EC 5.4.2.8). Catalysed by phosphomannomutase: SPYCA_2966.
3) D-Mannose 1-phosphate <=> GDP-mannose. GTP + D-Mannose 1-phosphate <=> Diphosphate + GDP-mannose (R00885, EC 2.7.7.13). Catalysed by mannose-1-phosphate guanylyltransferase: SPYCA_1470.

[Reaction sequence 37]
1) L-Serine <=> O-Acetyl-L-serine. L-Serine + Acetyl-CoA <=> O-Acetyl-L-serine + CoA (R00586, EC 2.3.1.30). Catalysed by serine O-acetyltransferase: SPYCA_0858.
2) O-Acetyl-L-serine + Hydrogen sulfide <=> L-Cysteine. O-Acetyl-L-serine + Hydrogen sulfide <=> L-Cysteine + Acetate (R00897, EC 2.5.1.47). Catalysed by cysteine synthase: SPYCA_0637, cysK4 (SPYCA_1614).

[Reaction sequence 38]
1) L-Arginine <=> L-Ornithine. L-Arginine + H2O <=> L-Ornithine + Urea (R00551, EC 3.5.3.1). Catalysed by arginase: SPYCA_1856.
2) L-Ornithine <=> Putrescine. L-Ornithine <=> Putrescine + CO2 (R00670, EC 4.1.1.17). Catalysed by ornithine decarboxylase: SPYCA_1096.

[Reaction sequence 39]
1) L-Glutamate <=> gamma-L-Glutamyl-L-cysteine. ATP + L-Glutamate + L-Cysteine <=> ADP + Orthophosphate + gamma-L-Glutamyl-L-cysteine (R00894, EC 6.3.2.2). Catalysed by glutamate---cysteine ligase: SPYCA_0056.
2) gamma-L-Glutamyl-L-cysteine <=> Glutathione. ATP + gamma-L-Glutamyl-L-cysteine + Glycine <=> ADP + Orthophosphate + Glutathione (R00497, EC 6.3.2.3). Catalysed by glutathione synthase: SPYCA_2641.

[Reaction sequence 40 (genes listed for only part of it)]
1) Nitrate <=> Nitrite. Reaction R00791 or R00794 or R00796 or R00798.
2) Nitrite <=> Ammonia. Ammonia + 3 NAD+ + 2 H2O <=> Nitrite + 3 NADH + 3 H+ (R00787, EC 1.7.1.4). Catalysed by nitrite reductase [NAD(P)H] small subunit: SPYCA_1184; nitrite reductase [NAD(P)H] large subunit: SPYCA_1183. Alternatively: Ammonia + 3 NADP+ + 2 H2O <=> Nitrite + 3 NADPH + 3 H+ (R00789, EC 1.7.1.4). Catalysed by nitrite reductase [NAD(P)H] small subunit: SPYCA_1184; nitrite reductase [NAD(P)H] large subunit: SPYCA_1183.

[Reaction sequence 41]
1) (S)-Malate <=> Pyruvate + CO2. (S)-Malate + NADP+ <=> Pyruvate + CO2 + NADPH + H+ (R00216, EC 1.1.1.40). Catalysed by malate dehydrogenase (oxaloacetate-decarboxylating)(NADP+): SPYCA_3151.
2) Pyruvate <=> Phosphoenolpyruvate. ATP + Pyruvate + Orthophosphate <=> AMP + Phosphoenolpyruvate + Diphosphate (R00206, EC 2.7.9.1). Catalysed by pyruvate, orthophosphate dikinase: SPYCA_0913.

[Reaction sequence 42]
1) L-Proline <=> (S)-1-Pyrroline-5-carboxylate. L-Proline + Quinone <=> (S)-1-Pyrroline-5-carboxylate + Hydroquinone (R01253, EC 1.5.5.2). Catalysed by RHH-type transcriptional regulator, proline utilization regulon repressor / proline dehydrogenase / delta 1-pyrroline-5-carboxylate dehydrogenase: SPYCA_3195.
2) (S)-1-Pyrroline-5-carboxylate <=> L-Glutamate 5-semialdehyde. L-Glutamate 5-semialdehyde <=> (S)-1-Pyrroline-5-carboxylate + H2O (R03314). Non-enzymatic.
3) L-Glutamate 5-semialdehyde <=> L-Glutamate. L-Glutamate 5-semialdehyde + NADP+ + H2O <=> L-Glutamate + NADPH + H+ (R13148, EC 1.2.1.88). Catalysed by RHH-type transcriptional regulator, proline utilization regulon repressor / proline dehydrogenase / delta 1-pyrroline-5-carboxylate dehydrogenase: SPYCA_3195.

[Reaction sequence 43]
1) UDP-glucose <=> UDP-glucuronate. UDP-glucose + H2O + 2 NAD+ <=> UDP-glucuronate + 2 NADH + 2 H+ (R00286, EC 1.1.1.22). Catalysed by UDPglucose 6-dehydrogenase: SPYCA_1440.
2) UDP-glucuronate <=> UDP-D-galacturonate (R01385, EC 5.1.3.6). Catalysed by UDP-glucuronate 4-epimerase: SPYCA_1428.

[Reaction sequence 44 (genes listed for only part of it)]
1) CO2 + D-Ribulose 1,5-bisphosphate <=> 3-Phospho-D-glycerate. Reaction R00024.
2) 3-Phospho-D-glycerate <=> 3-Phospho-D-glyceroyl phosphate. Reaction R01512 (pgk), as in step 4 of reaction sequence 10.
3) 3-Phospho-D-glyceroyl phosphate <=> D-Glyceraldehyde 3-phosphate. Reaction R01061 (gapA), as in step 5 of reaction sequence 10.
4) D-Glyceraldehyde 3-phosphate <=> Glycerone phosphate. Reaction R01015 (SPYCA_1071), as in step 6 of reaction sequence 10.
5) D-Glyceraldehyde 3-phosphate + Glycerone phosphate <=> D-Fructose 1,6-bisphosphate. Reaction R01068 (SPYCA_1241), as in step 7 of reaction sequence 10.
6) D-Fructose 1,6-bisphosphate <=> D-Fructose 6-phosphate. Reaction R00762 (glpX), as in step 8 of reaction sequence 10.
7) D-Fructose 6-phosphate + D-Glyceraldehyde 3-phosphate <=> D-Erythrose 4-phosphate + D-Xylulose 5-phosphate. Reaction R01067 (SPYCA_1244), as in step 1 of reaction sequence 23.
8) D-Erythrose 4-phosphate + Glycerone phosphate <=> Sedoheptulose 1,7-bisphosphate. Sedoheptulose 1,7-bisphosphate <=> Glycerone phosphate + D-Erythrose 4-phosphate (R01829, EC 4.1.2.13). Catalysed by fructose-bisphosphate aldolase, class I: SPYCA_1241.
9) From the product of step 7: D-Erythrose 4-phosphate + D-Fructose 6-phosphate <=> Sedoheptulose 7-phosphate + D-Glyceraldehyde 3-phosphate. Reaction R08575 (tal), as in step 2 of reaction sequence 23.
10) From the product of step 8: Sedoheptulose 1,7-bisphosphate <=> Sedoheptulose 7-phosphate. Sedoheptulose 1,7-bisphosphate + H2O <=> Sedoheptulose 7-phosphate + Orthophosphate (R01845, EC 3.1.3.11, 3.1.3.37). Catalysed by fructose-1,6-bisphosphatase II / sedoheptulose-1,7-bisphosphatase: glpX.
11) Sedoheptulose 7-phosphate + D-Glyceraldehyde 3-phosphate <=> D-Ribose 5-phosphate + D-Xylulose 5-phosphate. Reaction R01641 (SPYCA_1244), as in step 3 of reaction sequence 23.
12) D-Ribose 5-phosphate <=> D-Ribulose 5-phosphate. Reaction R01056 (SPYCA_1783), as in step 5 of reaction sequence 23.
13) From the product of step 11: D-Xylulose 5-phosphate <=> D-Ribulose 5-phosphate. Reaction R01529 (SPYCA_3444), as in step 4 of reaction sequence 23.
14) D-Ribulose 5-phosphate <=> D-Ribulose 1,5-bisphosphate. Reaction R01523.

[Reaction sequence 45 (genes listed for only part of it)]
1) GTP <=> Formamidopyrimidine nucleoside triphosphate. GTP + H2O <=> Formamidopyrimidine nucleoside triphosphate (R00428, EC 3.5.4.16). Catalysed by GTP cyclohydrolase IA: SPYCA_0615.
2) Formamidopyrimidine nucleoside triphosphate <=> 2,5-Diaminopyrimidine nucleoside triphosphate. Formamidopyrimidine nucleoside triphosphate + H2O <=> 2,5-Diaminopyrimidine nucleoside triphosphate + Formate (R05046, EC 3.5.4.16). Catalysed by GTP cyclohydrolase IA: SPYCA_0615.
3) 2,5-Diaminopyrimidine nucleoside triphosphate <=> 2,5-Diamino-6-(5'-triphosphoryl-3',4'-trihydroxy-2'-oxopentyl)-amino-4-oxopyrimidine (R05048, EC 3.5.4.16). Catalysed by GTP cyclohydrolase IA: SPYCA_0615.
4) 2,5-Diamino-6-(5'-triphosphoryl-3',4'-trihydroxy-2'-oxopentyl)-amino-4-oxopyrimidine <=> 7,8-Dihydroneopterin 3'-triphosphate. 7,8-Dihydroneopterin 3'-triphosphate + H2O <=> 2,5-Diamino-6-(5'-triphosphoryl-3',4'-trihydroxy-2'-oxopentyl)-amino-4-oxopyrimidine (R04639, EC 3.5.4.16). Catalysed by GTP cyclohydrolase IA: SPYCA_0615.
5) 7,8-Dihydroneopterin 3'-triphosphate <=> Dihydroneopterin phosphate. Reaction R04638.
6) Dihydroneopterin phosphate <=> 7,8-Dihydroneopterin. Reaction R04621.
Alternative to steps 5-6: 7,8-Dihydroneopterin 3'-triphosphate <=> 7,8-Dihydroneopterin. 7,8-Dihydroneopterin 3'-triphosphate + 3 H2O <=> 7,8-Dihydroneopterin + 3 Orthophosphate (R04620, EC 3.1.3.1). Catalysed by alkaline phosphatase D: SPYCA_0965.
7) 7,8-Dihydroneopterin <=> 6-(Hydroxymethyl)-7,8-dihydropterin. Reaction R03504.
8) 6-(Hydroxymethyl)-7,8-dihydropterin <=> 6-Hydroxymethyl-7,8-dihydropterin diphosphate. ATP + 6-(Hydroxymethyl)-7,8-dihydropterin <=> AMP + 6-Hydroxymethyl-7,8-dihydropterin diphosphate (R03503, EC 2.7.6.3). Catalysed by 2-amino-4-hydroxy-6-hydroxymethyldihydropteridine diphosphokinase: SPYCA_1427.
9) From the product of step 7: 6-(Hydroxymethyl)-7,8-dihydropterin <=> Dihydropteroate. 6-(Hydroxymethyl)-7,8-dihydropterin + 4-Aminobenzoate <=> Dihydropteroate + H2O (R03066, EC 2.5.1.15). Catalysed by dihydropteroate synthase: SPYCA_1312.
10) From the product of step 8: 6-Hydroxymethyl-7,8-dihydropterin diphosphate <=> Dihydropteroate. 6-Hydroxymethyl-7,8-dihydropterin diphosphate + 4-Aminobenzoate <=> Diphosphate + Dihydropteroate (R03067, EC 2.5.1.15). Catalysed by dihydropteroate synthase: SPYCA_1312.
11) Dihydropteroate <=> Dihydrofolate. ATP + Dihydropteroate + L-Glutamate <=> ADP + Orthophosphate + Dihydrofolate (R02237, EC 6.3.2.12, 6.3.2.17). Catalysed by dihydrofolate synthase / folylpolyglutamate synthase: SPYCA_1595.
12) Dihydrofolate <=> Tetrahydrofolate. Tetrahydrofolate + NAD+ <=> Dihydrofolate + NADH + H+ (R00936, EC 1.5.1.3). Catalysed by dihydrofolate reductase: SPYCA_2515. Alternatively: Tetrahydrofolate + NADP+ <=> Dihydrofolate + NADPH + H+ (R00939, EC 1.5.1.3). Catalysed by dihydrofolate reductase: SPYCA_2515.

[Reaction sequence 46]
1) Acetyl-CoA <=> Pyruvate. 2 Reduced ferredoxin + Acetyl-CoA + CO2 + 2 H+ <=> 2 Oxidized ferredoxin + Pyruvate + CoA (R01196, EC 1.2.7.11). Catalysed by 2-oxoglutarate/2-oxoacid ferredoxin oxidoreductase subunit alpha: SPYCA_1423; 2-oxoglutarate/2-oxoacid ferredoxin oxidoreductase subunit beta: SPYCA_1422.

The pathway described above: Metabolic pathways - Sphingopyxis sp. FD7
KEGG pathway spfd01100
